One subsystem of bin.2 (chinnyy/Gapseq_sponge_MAGs), a genome-scale metabolic model of an organism or community that the file does not name: 17 reactions and 4 genes.

reaction | equation | compartment | EC | gene rule | PMID
(S)-malate:NAD+ oxidoreductase | NAD + L-Malate <=> H+ + NADH + Oxaloacetate | cytosol | 1.1.1.37 | contig_16_1860226_1859327 | -
acetyl-CoA:oxaloacetate C-acetyltransferase (thioester-hydrolysing) | H2O + Acetyl-CoA + Oxaloacetate => H+ + CoA + Citrate | cytosol | 2.3.3.16, 2.3.3.1, 4.1.3.7 | contig_16_1858117_1859226 | -
citrate hydroxymutase | Citrate <=> Isocitrate | cytosol | 4.2.1.3, 4.2.1.4 | contig_16_1743732_1746212 | -
Isocitrate:NADP+ oxidoreductase (decarboxylating) | NADP + Isocitrate => CO2 + 2-Oxoglutarate + NADPH | cytosol | 1.1.1.42 | contig_16_1597260_1596040 | -
Isocitrate:NADP+ oxidoreductase (decarboxylating) | NADP + Isocitrate <=> H+ + NADPH + Oxalosuccinate | cytosol | 1.1.1.42 | contig_16_1597260_1596040 | -
oxalosuccinate carboxy-lyase (2-oxoglutarate-forming) | H+ + Oxalosuccinate => CO2 + 2-Oxoglutarate | cytosol | 1.1.1.42 | contig_16_1597260_1596040 | -
Isocitrate:NADP+ oxidoreductase | NADP + D-threo-Isocitric acid <=> H+ + NADPH + Oxalosuccinate | cytosol | 1.1.1.42 | contig_16_1597260_1596040 | -
Isocitrate:NADP+ oxidoreductase | NADP + D-erythro-Isocitric acid <=> H+ + NADPH + Oxalosuccinate | cytosol | 1.1.1.42 | contig_16_1597260_1596040 | -
isocitrate hydro-lyase (cis-aconitate-forming) | Isocitrate <=> H2O + cis-Aconitate | cytosol | 4.2.1.3, 4.2.1.4 | contig_16_1743732_1746212 | -
citrate hydro-lyase (cis-aconitate-forming) | Citrate <=> H2O + cis-Aconitate | cytosol | 4.2.1.3, 4.2.1.4 | contig_16_1743732_1746212 | -
isocitrate hydro-lyase (cis-aconitate-forming) | D-threo-Isocitric acid <=> H2O + cis-Aconitate | cytosol | 4.2.1.3, 4.2.1.4 | contig_16_1743732_1746212 | -
isocitrate hydro-lyase (cis-aconitate-forming) | D-erythro-Isocitric acid <=> H2O + cis-Aconitate | cytosol | 4.2.1.3, 4.2.1.4 | contig_16_1743732_1746212 | -
citrate hydroxymutase | Citrate <=> D-threo-Isocitric acid | cytosol | 4.2.1.3, 4.2.1.4 | contig_16_1743732_1746212 | -
Isocitrate:NADP+ oxidoreductase (decarboxylating) | NADP + D-threo-Isocitric acid => CO2 + 2-Oxoglutarate + NADPH | cytosol | 1.1.1.42 | contig_16_1597260_1596040 | -
citrate hydroxymutase | Citrate <=> D-erythro-Isocitric acid | cytosol | 4.2.1.3, 4.2.1.4 | contig_16_1743732_1746212 | -
Isocitrate:NADP+ oxidoreductase (decarboxylating) | NADP + D-erythro-Isocitric acid => CO2 + 2-Oxoglutarate + NADPH | cytosol | 1.1.1.42 | contig_16_1597260_1596040 | -
(S)-malate hydro-lyase (fumarate-forming) | L-Malate <=> H2O + Fumarate | cytosol | 4.2.1.2 | - | -

Genes: contig_16_1597260_1596040, contig_16_1860226_1859327, contig_16_1858117_1859226, contig_16_1743732_1746212

Subsystem: TCA cycle V (2-oxoglutarate synthase)